A KEGG organism pathway
Organism: Corynebacterium efficiens (Prokaryotes > Bacteria > Actinomycetota > Corynebacterium)
Projected from a reference pathway through KEGG orthologs, so not all of it need apply to this organism.

## Reaction sequence 1
(1) Cob(II)yrinate a,c diamide => Adenosyl cobyrinate a,c diamide. 2 ATP + 2 Cob(II)yrinate a,c diamide + [Reduced NADPH---hemoprotein reductase] <=> 2 Triphosphate + 2 Adenosyl cobyrinate a,c diamide + [Oxidized NADPH---hemoprotein reductase] (R12184, EC 2.5.1.17). Catalysed by cob(I)alamin adenosyltransferase: CE2444.
(2) Adenosyl cobyrinate a,c diamide => Adenosyl cobyrinate hexaamide. Adenosyl cobyrinate a,c diamide + 4 L-Glutamine + 4 ATP + 4 H2O <=> Adenosyl cobyrinate hexaamide + 4 L-Glutamate + 4 Orthophosphate + 4 ADP (R05225, EC 6.3.5.10). Catalysed by adenosylcobyric acid synthase: CE1900.
(3) Adenosyl cobyrinate hexaamide => Adenosyl cobinamide. ATP + Adenosyl cobyrinate hexaamide + (R)-1-Aminopropan-2-ol <=> ADP + Orthophosphate + Adenosyl cobinamide (R07302, EC 6.3.1.10). Catalysed by adenosylcobinamide-phosphate synthase: CE2140.
(4) Adenosyl cobinamide => Adenosyl cobinamide phosphate. Adenosyl cobinamide + ATP <=> Adenosyl cobinamide phosphate + ADP (R05221, EC 2.7.1.156). Catalysed by adenosylcobinamide kinase / adenosylcobinamide-phosphate guanylyltransferase: CE2091. Alternatively: Adenosyl cobinamide + GTP <=> Adenosyl cobinamide phosphate + GDP (R06558, EC 2.7.1.156). Catalysed by adenosylcobinamide kinase / adenosylcobinamide-phosphate guanylyltransferase: CE2091.
  Alternative to steps 3-4: Adenosyl cobyrinate hexaamide => Adenosyl cobinamide phosphate. Adenosyl cobyrinate hexaamide + D-1-Aminopropan-2-ol O-phosphate + ATP <=> Adenosyl cobinamide phosphate + ADP + Orthophosphate (R06529, EC 6.3.1.10). Catalysed by adenosylcobinamide-phosphate synthase: CE2140.
(5) Adenosyl cobinamide phosphate => Adenosine-GDP-cobinamide. Adenosyl cobinamide phosphate + GTP <=> Adenosine-GDP-cobinamide + Diphosphate (R05222, EC 2.7.7.62). Catalysed by adenosylcobinamide kinase / adenosylcobinamide-phosphate guanylyltransferase: CE2091.
(6) New starting compound: Dimethylbenzimidazole => N1-(5-Phospho-alpha-D-ribosyl)-5,6-dimethylbenzimidazole. Nicotinate D-ribonucleotide + Dimethylbenzimidazole <=> Nicotinate + N1-(5-Phospho-alpha-D-ribosyl)-5,6-dimethylbenzimidazole + H+ (R04148, EC 2.4.2.21). Catalysed by nicotinate-nucleotide--dimethylbenzimidazole phosphoribosyltransferase: CE2092.
(7) N1-(5-Phospho-alpha-D-ribosyl)-5,6-dimethylbenzimidazole => alpha-Ribazole. N1-(5-Phospho-alpha-D-ribosyl)-5,6-dimethylbenzimidazole + H2O <=> alpha-Ribazole + Orthophosphate (R04594, EC 3.1.3.73). Catalysed by ribonuclease H / adenosylcobalamin/alpha-ribazole phosphatase: CE2133.
(8) Adenosine-GDP-cobinamide + alpha-Ribazole => Cobamide coenzyme. Cobamide coenzyme + GMP <=> Adenosine-GDP-cobinamide + alpha-Ribazole (R05223, EC 2.7.8.26). Catalysed by adenosylcobinamide-GDP ribazoletransferase: CE2093.

## Reaction sequence 2
(1) L-Glutamyl-tRNA(Glu) => (S)-4-Amino-5-oxopentanoate. L-Glutamyl-tRNA(Glu) + NADPH + H+ <=> (S)-4-Amino-5-oxopentanoate + tRNA(Glu) + NADP+ (R04109, EC 1.2.1.70). Catalysed by glutamyl-tRNA reductase: CE0435.
(2) (S)-4-Amino-5-oxopentanoate => 5-Aminolevulinate. 5-Aminolevulinate <=> (S)-4-Amino-5-oxopentanoate (R02272, EC 5.4.3.8). Catalysed by glutamate-1-semialdehyde 2,1-aminomutase: CE0460.
(3) 5-Aminolevulinate => Porphobilinogen. 2 5-Aminolevulinate <=> Porphobilinogen + 2 H2O (R00036, EC 4.2.1.24). Catalysed by porphobilinogen synthase: CE0453.
(4) Porphobilinogen => Hydroxymethylbilane. 4 Porphobilinogen + H2O <=> Hydroxymethylbilane + 4 Ammonia (R00084, EC 2.5.1.61). Catalysed by hydroxymethylbilane synthase: CE0436.
(5) Hydroxymethylbilane => Uroporphyrinogen III. Hydroxymethylbilane <=> Uroporphyrinogen III + H2O (R03165, EC 4.2.1.75). Catalysed by uroporphyrinogen III methyltransferase / synthase: CE0450.
(6) Uroporphyrinogen III => Coproporphyrinogen III. Uroporphyrinogen III <=> Coproporphyrinogen III + 4 CO2 (R03197, EC 4.1.1.37). Catalysed by uroporphyrinogen decarboxylase: CE0458.
(7) Coproporphyrinogen III => Coproporphyrin III. Coproporphyrinogen III + 3 Oxygen <=> Coproporphyrin III + 3 Hydrogen peroxide (R04178, EC 1.3.3.15). Catalysed by protoporphyrinogen/coproporphyrinogen III oxidase: CE0459.
(8) Coproporphyrin III => Fe-coproporphyrin III. Fe-coproporphyrin III + 2 H+ <=> Coproporphyrin III + Fe2+ (R11329, EC 4.99.1.9). Catalysed by protoporphyrin/coproporphyrin ferrochelatase: CE1658.
(9) Fe-coproporphyrin III => Heme. Fe-coproporphyrin III + 2 Hydrogen peroxide <=> Heme + 2 CO2 + 4 H2O (R11522, EC 1.3.98.5). Catalysed by hydrogen peroxide-dependent heme synthase: CE1792.

## Reaction sequence 3 (genes listed for only part of it)
(1) GTP => Formamidopyrimidine nucleoside triphosphate. GTP + H2O <=> Formamidopyrimidine nucleoside triphosphate (R00428, EC 3.5.4.16). Catalysed by GTP cyclohydrolase IA: CE2541.
(2) Formamidopyrimidine nucleoside triphosphate => 2,5-Diaminopyrimidine nucleoside triphosphate. Formamidopyrimidine nucleoside triphosphate + H2O <=> 2,5-Diaminopyrimidine nucleoside triphosphate + Formate (R05046, EC 3.5.4.16). Catalysed by GTP cyclohydrolase IA: CE2541.
(3) 2,5-Diaminopyrimidine nucleoside triphosphate <=> 2,5-Diamino-6-(5'-triphosphoryl-3',4'-trihydroxy-2'-oxopentyl)-amino-4-oxopyrimidine (R05048, EC 3.5.4.16). Catalysed by GTP cyclohydrolase IA: CE2541.
(4) 2,5-Diamino-6-(5'-triphosphoryl-3',4'-trihydroxy-2'-oxopentyl)-amino-4-oxopyrimidine => 7,8-Dihydroneopterin 3'-triphosphate. 7,8-Dihydroneopterin 3'-triphosphate + H2O <=> 2,5-Diamino-6-(5'-triphosphoryl-3',4'-trihydroxy-2'-oxopentyl)-amino-4-oxopyrimidine (R04639, EC 3.5.4.16). Catalysed by GTP cyclohydrolase IA: CE2541.
(5) 7,8-Dihydroneopterin 3'-triphosphate => Dihydroneopterin phosphate. Reaction R04638. No gene is listed for this step.
(6) Dihydroneopterin phosphate => 7,8-Dihydroneopterin. Reaction R04621. No gene is listed for this step.
  Alternative to steps 5-6: 7,8-Dihydroneopterin 3'-triphosphate => 7,8-Dihydroneopterin. 7,8-Dihydroneopterin 3'-triphosphate + 3 H2O <=> 7,8-Dihydroneopterin + 3 Orthophosphate (R04620, EC 3.1.3.1). Catalysed by alkaline phosphatase: CE1217; alkaline phosphatase D: CE2165.
(7) 7,8-Dihydroneopterin => 6-(Hydroxymethyl)-7,8-dihydropterin. 7,8-Dihydroneopterin <=> Glycolaldehyde + 6-(Hydroxymethyl)-7,8-dihydropterin (R03504, EC 4.1.2.25). Catalysed by 7,8-dihydroneopterin aldolase/epimerase/oxygenase: CE2539.
(8) 6-(Hydroxymethyl)-7,8-dihydropterin => 6-Hydroxymethyl-7,8-dihydropterin diphosphate. ATP + 6-(Hydroxymethyl)-7,8-dihydropterin <=> AMP + 6-Hydroxymethyl-7,8-dihydropterin diphosphate (R03503, EC 2.7.6.3). Catalysed by 2-amino-4-hydroxy-6-hydroxymethyldihydropteridine diphosphokinase: CE2538.
(9) From the product of step 7: 6-(Hydroxymethyl)-7,8-dihydropterin => Dihydropteroate. 6-(Hydroxymethyl)-7,8-dihydropterin + 4-Aminobenzoate <=> Dihydropteroate + H2O (R03066, EC 2.5.1.15). Catalysed by dihydropteroate synthase: CE2540.
(10) From the product of step 8: 6-Hydroxymethyl-7,8-dihydropterin diphosphate => Dihydropteroate. 6-Hydroxymethyl-7,8-dihydropterin diphosphate + 4-Aminobenzoate <=> Diphosphate + Dihydropteroate (R03067, EC 2.5.1.15). Catalysed by dihydropteroate synthase: CE2540.
(11) Dihydropteroate => Dihydrofolate. ATP + Dihydropteroate + L-Glutamate <=> ADP + Orthophosphate + Dihydrofolate (R02237, EC 6.3.2.12, 6.3.2.17). Catalysed by dihydrofolate synthase / folylpolyglutamate synthase: CE2281.
(12) Dihydrofolate <=> Tetrahydrofolate. Tetrahydrofolate + NAD+ <=> Dihydrofolate + NADH + H+ (R00936, EC 1.5.1.3). Catalysed by dihydrofolate reductase: CE0918. Alternatively: Tetrahydrofolate + NADP+ <=> Dihydrofolate + NADPH + H+ (R00939, EC 1.5.1.3). Catalysed by dihydrofolate reductase: CE0918.

## Reaction sequence 4
(1) UMP <=> UDP. ATP + UMP <=> ADP + UDP (R00158, EC 2.7.4.22). Catalysed by uridylate kinase: CE1911.
(2) UDP <=> UTP. ATP + UDP <=> ADP + UTP (R00156, EC 2.7.4.6). Catalysed by nucleoside-diphosphate kinase: CE2277.
(3) UTP => CTP. ATP + UTP + Ammonia <=> ADP + Orthophosphate + CTP (R00571, EC 6.3.4.2). Catalysed by CTP synthase: CE1551. Alternatively: ATP + UTP + L-Glutamine + H2O <=> ADP + Orthophosphate + CTP + L-Glutamate (R00573, EC 6.3.4.2). Catalysed by CTP synthase: CE1551.
(4) CTP <=> CDP. ATP + CDP <=> ADP + CTP (R00570, EC 2.7.4.6). Catalysed by nucleoside-diphosphate kinase: CE2277.

## Reaction sequence 5
(1) L-Valine <=> 3-Methyl-2-oxobutanoic acid. L-Valine + 2-Oxoglutarate <=> 3-Methyl-2-oxobutanoic acid + L-Glutamate (R01214, EC 2.6.1.42). Catalysed by branched-chain amino acid aminotransferase: ilvE (CE2095).
(2) 3-Methyl-2-oxobutanoic acid => 2-Dehydropantoate. 5,10-Methylenetetrahydrofolate + 3-Methyl-2-oxobutanoic acid + H2O <=> Tetrahydrofolate + 2-Dehydropantoate (R01226, EC 2.1.2.11). Catalysed by 3-methyl-2-oxobutanoate hydroxymethyltransferase: panB (CE0116).
(3) 2-Dehydropantoate => (R)-Pantoate. (R)-Pantoate + NADP+ <=> 2-Dehydropantoate + NADPH + H+ (R02472, EC 1.1.1.169). Catalysed by 2-dehydropantoate 2-reductase: CE1145.
(4) New starting compound: L-Aspartate => beta-Alanine. L-Aspartate <=> beta-Alanine + CO2 (R00489, EC 4.1.1.11). Catalysed by aspartate 1-decarboxylase: panD (CE0135).
(5) (R)-Pantoate + beta-Alanine => Pantothenate. ATP + (R)-Pantoate + beta-Alanine <=> AMP + Diphosphate + Pantothenate (R02473, EC 6.3.2.1). Catalysed by pantoate--beta-alanine ligase: panC (CE0115), CE2534.

## Reaction sequence 6
(1) Pantothenate => D-4'-Phosphopantothenate. ATP + Pantothenate <=> ADP + D-4'-Phosphopantothenate (R03018, EC 2.7.1.33). Catalysed by type I pantothenate kinase: CE1057.
(2) D-4'-Phosphopantothenate => (R)-4'-Phosphopantothenoyl-L-cysteine. CTP + D-4'-Phosphopantothenate + L-Cysteine <=> CMP + Diphosphate + (R)-4'-Phosphopantothenoyl-L-cysteine (R04231, EC 6.3.2.5). Catalysed by phosphopantothenoylcysteine decarboxylase / phosphopantothenate---cysteine ligase: CE1724.
(3) (R)-4'-Phosphopantothenoyl-L-cysteine => Pantetheine 4'-phosphate. (R)-4'-Phosphopantothenoyl-L-cysteine <=> Pantetheine 4'-phosphate + CO2 (R03269, EC 4.1.1.36). Catalysed by phosphopantothenoylcysteine decarboxylase / phosphopantothenate---cysteine ligase: CE1724.
(4) Pantetheine 4'-phosphate => Dephospho-CoA. ATP + Pantetheine 4'-phosphate <=> Diphosphate + Dephospho-CoA (R03035, EC 2.7.7.3). Catalysed by pantetheine-phosphate adenylyltransferase: CE1441.
(5) Dephospho-CoA => CoA. ATP + Dephospho-CoA <=> ADP + CoA (R00130, EC 2.7.1.24). Catalysed by dephospho-CoA kinase: CE1459.

## Reaction sequence 7
(1) IMP => N6-(1,2-Dicarboxyethyl)-AMP. GTP + IMP + L-Aspartate <=> GDP + Orthophosphate + N6-(1,2-Dicarboxyethyl)-AMP (R01135, EC 6.3.4.4). Catalysed by adenylosuccinate synthase: purA (CE2597).
(2) N6-(1,2-Dicarboxyethyl)-AMP => AMP. N6-(1,2-Dicarboxyethyl)-AMP <=> Fumarate + AMP (R01083, EC 4.3.2.2). Catalysed by adenylosuccinate lyase: purB (CE2488).
(3) AMP => ADP. ATP + AMP <=> 2 ADP (R00127, EC 2.7.4.3). Catalysed by adenylate kinase: CE0565.
(4) ADP => ATP. ATP + NDP <=> ADP + Nucleoside triphosphate (R00331, EC 2.7.4.6). Catalysed by nucleoside-diphosphate kinase: CE2277.

## Reaction sequence 8
(1) Octanoyl-[acp] => [Lipoyl-carrier protein E2]-N6-octanoyl-L-lysine. Octanoyl-[acp] + Lipoyl-carrier protein E2 <=> [Lipoyl-carrier protein E2]-N6-octanoyl-L-lysine + Acyl-carrier protein (R12427, EC 2.3.1.181). Catalysed by lipoyl(octanoyl) transferase: CE2099.
(2) [Lipoyl-carrier protein E2]-N6-octanoyl-L-lysine => Enzyme N6-(dihydrolipoyl)lysine. [Lipoyl-carrier protein E2]-N6-octanoyl-L-lysine + [Fe-S] cluster scaffold protein carrying a [4Fe-4S]2+ cluster + 2 S-Adenosyl-L-methionine + 2 Reduced [2Fe-2S] ferredoxin + 8 H+ <=> Enzyme N6-(dihydrolipoyl)lysine + [Fe-S] cluster scaffold protein + 2 Hydrogen sulfide + 4 Fe2+ + 2 L-Methionine + 2 5'-Deoxyadenosine + 2 Oxidized [2Fe-2S] ferredoxin (R12423, EC 2.8.1.8). Catalysed by lipoyl synthase: CE2100.
(3) From the substrate of step 1: Octanoyl-[acp] => [Glycine cleavage system H]-N6-octanoyl-L-lysine. Octanoyl-[acp] + Glycine cleavage system H <=> [Glycine cleavage system H]-N6-octanoyl-L-lysine + Acyl-carrier protein (R12428, EC 2.3.1.181). Catalysed by lipoyl(octanoyl) transferase: CE2099.
(4) [Glycine cleavage system H]-N6-octanoyl-L-lysine => Dihydrolipoylprotein. [Glycine cleavage system H]-N6-octanoyl-L-lysine + [Fe-S] cluster scaffold protein carrying a [4Fe-4S]2+ cluster + 2 S-Adenosyl-L-methionine + 2 Reduced [2Fe-2S] ferredoxin + 8 H+ <=> Dihydrolipoylprotein + [Fe-S] cluster scaffold protein + 2 Hydrogen sulfide + 4 Fe2+ + 2 L-Methionine + 2 5'-Deoxyadenosine + 2 Oxidized [2Fe-2S] ferredoxin (R12424, EC 2.8.1.8). Catalysed by lipoyl synthase: CE2100.

## Reaction sequence 9 (genes listed for only part of it)
(1) L-Glutamate => L-Glutamyl-tRNA(Glu). tRNA(Glu) + L-Glutamate + ATP <=> L-Glutamyl-tRNA(Glu) + Diphosphate + AMP (R05578, EC 6.1.1.17). Catalysed by glutamyl-tRNA synthetase: CE0203, CE1389.
(2) L-Glutamyl-tRNA(Glu) => (S)-4-Amino-5-oxopentanoate. Reaction R04109 (CE0435), as in step 1 of reaction sequence 2.
(3) (S)-4-Amino-5-oxopentanoate => 5-Aminolevulinate. Reaction R02272 (CE0460), as in step 2 of reaction sequence 2.
(4) 5-Aminolevulinate => Porphobilinogen. Reaction R00036 (CE0453), as in step 3 of reaction sequence 2.
(5) Porphobilinogen => Hydroxymethylbilane. Reaction R00084 (CE0436), as in step 4 of reaction sequence 2.
(6) Hydroxymethylbilane => Uroporphyrinogen III. Reaction R03165 (CE0450), as in step 5 of reaction sequence 2.
(7) Uroporphyrinogen III => Coproporphyrinogen III. Reaction R03197 (CE0458), as in step 6 of reaction sequence 2.
(8) Coproporphyrinogen III => Protoporphyrinogen IX. Reaction R03220 or R06895. No gene is listed for this step.
(9) Protoporphyrinogen IX => Protoporphyrin. Protoporphyrinogen IX + 3 Oxygen <=> Protoporphyrin + 3 Hydrogen peroxide (R03222, EC 1.3.3.4). Catalysed by protoporphyrinogen/coproporphyrinogen III oxidase: CE0459.
(10) Protoporphyrin => Heme. Protoporphyrin + Fe2+ <=> Heme + 2 H+ (R00310, EC 4.98.1.1). Catalysed by protoporphyrin/coproporphyrin ferrochelatase: CE1658.

## Reaction sequence 10 (genes listed for only part of it)
(1) GTP => 2,5-Diamino-6-(5-phospho-D-ribosylamino)pyrimidin-4(3H)-one. GTP + 4 H2O <=> Formate + 2,5-Diamino-6-(5-phospho-D-ribosylamino)pyrimidin-4(3H)-one + 2 Orthophosphate (R00425, EC 3.5.4.25). Catalysed by 3,4-dihydroxy 2-butanone 4-phosphate synthase / GTP cyclohydrolase II: ribA (CE1714).
(2) 2,5-Diamino-6-(5-phospho-D-ribosylamino)pyrimidin-4(3H)-one => 5-Amino-6-(5'-phosphoribosylamino)uracil. 2,5-Diamino-6-(5-phospho-D-ribosylamino)pyrimidin-4(3H)-one + H2O <=> 5-Amino-6-(5'-phosphoribosylamino)uracil + Ammonia (R03459, EC 3.5.4.26). Catalysed by diaminohydroxyphosphoribosylaminopyrimidine deaminase / 5-amino-6-(5-phosphoribosylamino)uracil reductase: ribD (CE1716).
(3) 5-Amino-6-(5'-phosphoribosylamino)uracil => 5-Amino-6-(5'-phospho-D-ribitylamino)uracil. 5-Amino-6-(5'-phospho-D-ribitylamino)uracil + NADP+ <=> 5-Amino-6-(5'-phosphoribosylamino)uracil + NADPH + H+ (R03458, EC 1.1.1.193). Catalysed by diaminohydroxyphosphoribosylaminopyrimidine deaminase / 5-amino-6-(5-phosphoribosylamino)uracil reductase: ribD.
(4) 5-Amino-6-(5'-phospho-D-ribitylamino)uracil => 5-Amino-6-(1-D-ribitylamino)uracil. Reaction R07280. No gene is listed for this step.
(5) New starting compound: D-Ribulose 5-phosphate => L-3,4-Dihydroxybutan-2-one 4-phosphate. D-Ribulose 5-phosphate <=> L-3,4-Dihydroxybutan-2-one 4-phosphate + Formate (R07281, EC 4.1.99.12). Catalysed by 3,4-dihydroxy 2-butanone 4-phosphate synthase / GTP cyclohydrolase II: ribA.
(6) 5-Amino-6-(1-D-ribitylamino)uracil + L-3,4-Dihydroxybutan-2-one 4-phosphate => 6,7-Dimethyl-8-(D-ribityl)lumazine. 5-Amino-6-(1-D-ribitylamino)uracil + L-3,4-Dihydroxybutan-2-one 4-phosphate <=> 6,7-Dimethyl-8-(D-ribityl)lumazine + 2 H2O + Orthophosphate (R04457, EC 2.5.1.78). Catalysed by 6,7-dimethyl-8-ribityllumazine synthase: risB (CE1713).
(7) 6,7-Dimethyl-8-(D-ribityl)lumazine => Riboflavin. 2 6,7-Dimethyl-8-(D-ribityl)lumazine <=> Riboflavin + 5-Amino-6-(1-D-ribitylamino)uracil (R00066, EC 2.5.1.9). Catalysed by riboflavin synthase: CE1715.
(8) Riboflavin => FMN. ATP + Riboflavin <=> ADP + FMN (R00549, EC 2.7.1.26). Catalysed by riboflavin kinase / FMN adenylyltransferase: ribF (CE1871).
(9) FMN => FAD. ATP + FMN <=> Diphosphate + FAD (R00161, EC 2.7.7.2). Catalysed by riboflavin kinase / FMN adenylyltransferase: ribF.

## Reaction sequence 11
(1) L-Glutamine => Carbamoyl phosphate. 2 ATP + L-Glutamine + HCO3- + H2O <=> 2 ADP + Orthophosphate + L-Glutamate + Carbamoyl phosphate (R00575, EC 6.3.5.5). Catalysed by carbamoyl-phosphate synthase large subunit: CE1729; carbamoyl-phosphate synthase small subunit: CE1730.
(2) Carbamoyl phosphate => N-Carbamoyl-L-aspartate. Carbamoyl phosphate + L-Aspartate <=> Orthophosphate + N-Carbamoyl-L-aspartate (R01397, EC 2.1.3.2). Catalysed by aspartate carbamoyltransferase catalytic subunit: CE1732.
(3) N-Carbamoyl-L-aspartate => (S)-Dihydroorotate. (S)-Dihydroorotate + H2O <=> N-Carbamoyl-L-aspartate (R01993, EC 3.5.2.3). Catalysed by dihydroorotase: CE1731.
(4) (S)-Dihydroorotate => Orotate. (S)-Dihydroorotate + Quinone <=> Orotate + Hydroquinone (R01868, EC 1.3.5.2). Catalysed by dihydroorotate dehydrogenase: pyrD (CE1643).
(5) Orotate + 5-Phospho-alpha-D-ribose 1-diphosphate => Orotidine 5'-phosphate. Orotidine 5'-phosphate + Diphosphate <=> Orotate + 5-Phospho-alpha-D-ribose 1-diphosphate (R01870, EC 2.4.2.10). Catalysed by orotate phosphoribosyltransferase: CE2604.
(6) Orotidine 5'-phosphate => UMP. Orotidine 5'-phosphate <=> UMP + CO2 (R00965, EC 4.1.1.23). Catalysed by orotidine-5'-phosphate decarboxylase: CE1728.

## Reaction sequence 12 (genes listed for only part of it)
(1) Chorismate <=> Isochorismate. Reaction R01717. No gene is listed for this step.
(2) Isochorismate => 2-Succinyl-5-enolpyruvyl-6-hydroxy-3-cyclohexene-1-carboxylate. Isochorismate + 2-Oxoglutarate <=> 2-Succinyl-5-enolpyruvyl-6-hydroxy-3-cyclohexene-1-carboxylate + CO2 (R08165, EC 2.2.1.9). Catalysed by 2-succinyl-5-enolpyruvyl-6-hydroxy-3-cyclohexene-1-carboxylate synthase: CE0478.
(3) 2-Succinyl-5-enolpyruvyl-6-hydroxy-3-cyclohexene-1-carboxylate => (1R,6R)-6-Hydroxy-2-succinylcyclohexa-2,4-diene-1-carboxylate. Reaction R08166. No gene is listed for this step.
(4) (1R,6R)-6-Hydroxy-2-succinylcyclohexa-2,4-diene-1-carboxylate => 2-Succinylbenzoate. 2-Succinylbenzoate + H2O <=> (1R,6R)-6-Hydroxy-2-succinylcyclohexa-2,4-diene-1-carboxylate (R04031, EC 4.2.1.113). Catalysed by o-succinylbenzoate synthase: CE0477.
(5) 2-Succinylbenzoate => 2-Succinylbenzoyl-CoA. ATP + 2-Succinylbenzoate + CoA <=> AMP + Diphosphate + 2-Succinylbenzoyl-CoA (R04030, EC 6.2.1.26). Catalysed by o-succinylbenzoate---CoA ligase: CE0471.
(6) 2-Succinylbenzoyl-CoA => 1,4-Dihydroxy-2-naphthoyl-CoA. 2-Succinylbenzoyl-CoA <=> 1,4-Dihydroxy-2-naphthoyl-CoA + H2O (R07263, EC 4.1.3.36). Catalysed by naphthoate synthase: CE0475, CE2780.
(7) 1,4-Dihydroxy-2-naphthoyl-CoA => 1,4-Dihydroxy-2-naphthoate. Reaction R07262. No gene is listed for this step.
(8) 1,4-Dihydroxy-2-naphthoate + all-trans-Polyprenyl diphosphate => Demethylmenaquinol. all-trans-Polyprenyl diphosphate + 1,4-Dihydroxy-2-naphthoate <=> Demethylmenaquinol + Diphosphate + CO2 (R10757, EC 2.5.1.74). Catalysed by 1,4-dihydroxy-2-naphthoate polyprenyltransferase: CE0469.
(9) Demethylmenaquinol => Menaquinol. Demethylmenaquinol + S-Adenosyl-L-methionine <=> Menaquinol + S-Adenosyl-L-homocysteine (R09736, EC 2.1.1.163). Catalysed by demethylmenaquinone methyltransferase / 2-methoxy-6-polyprenyl-1,4-benzoquinol methylase: CE0481.

## Reaction sequence 13 (genes listed for only part of it)
(1) Sulfur-carrier protein => Adenylyl-[sulfur-carrier protein]. Reaction R07459. No gene is listed for this step.
(2) Adenylyl-[sulfur-carrier protein] => Thiocarboxy-[sulfur-carrier protein]. Reaction R07461. No gene is listed for this step.
(3) New starting compound: Glycine => Iminoglycine. Glycine + Oxygen <=> Iminoglycine + Hydrogen peroxide (R07463, EC 1.4.3.19). Catalysed by glycine oxidase: CE1934.
(4) 1-Deoxy-D-xylulose 5-phosphate + Iminoglycine + Thiocarboxy-[sulfur-carrier protein] => 2-[(2R,5Z)-2-Carboxy-4-methylthiazol-5(2H)-ylidene]ethyl phosphate. 1-Deoxy-D-xylulose 5-phosphate + Iminoglycine + Thiocarboxy-[sulfur-carrier protein] <=> 2-[(2R,5Z)-2-Carboxy-4-methylthiazol-5(2H)-ylidene]ethyl phosphate + Sulfur-carrier protein + 2 H2O (R10247, EC 2.8.1.10). Catalysed by thiazole synthase: CE1936.
(5) 2-[(2R,5Z)-2-Carboxy-4-methylthiazol-5(2H)-ylidene]ethyl phosphate => 2-(2-Carboxy-4-methylthiazol-5-yl)ethyl phosphate. Reaction R09977. No gene is listed for this step.
(6) New starting compound: Aminoimidazole ribotide => 4-Amino-2-methyl-5-(phosphooxymethyl)pyrimidine. Aminoimidazole ribotide + S-Adenosyl-L-methionine <=> 4-Amino-2-methyl-5-(phosphooxymethyl)pyrimidine + 5'-Deoxyadenosine + L-Methionine + Formate + CO (R03472, EC 4.1.99.17). Catalysed by phosphomethylpyrimidine synthase: CE1407.
(7) 4-Amino-2-methyl-5-(phosphooxymethyl)pyrimidine => 4-Amino-5-hydroxymethyl-2-methylpyrimidine diphosphate. ATP + 4-Amino-2-methyl-5-(phosphooxymethyl)pyrimidine <=> ADP + 4-Amino-5-hydroxymethyl-2-methylpyrimidine diphosphate (R04509, EC 2.7.4.7). Catalysed by hydroxymethylpyrimidine kinase / phosphomethylpyrimidine kinase / thiamine-phosphate diphosphorylase: CE1591.
(8) 4-Amino-5-hydroxymethyl-2-methylpyrimidine diphosphate + 2-(2-Carboxy-4-methylthiazol-5-yl)ethyl phosphate => Thiamin monophosphate. 4-Amino-5-hydroxymethyl-2-methylpyrimidine diphosphate + 2-(2-Carboxy-4-methylthiazol-5-yl)ethyl phosphate <=> Thiamin monophosphate + Diphosphate + CO2 (R10712, EC 2.5.1.3). Catalysed by thiamine-phosphate pyrophosphorylase: CE1933; hydroxymethylpyrimidine kinase / phosphomethylpyrimidine kinase / thiamine-phosphate diphosphorylase: CE1591.
(9) Thiamin monophosphate => Thiamin diphosphate. ATP + Thiamin monophosphate <=> ADP + Thiamin diphosphate (R00617, EC 2.7.4.16). Catalysed by thiamine-monophosphate kinase: CE1435.

## Reaction sequence 14 (genes listed for only part of it)
(1) L-Aspartate => Iminoaspartate. Reaction R00481 or R07410 or R07407. No gene is listed for this step.
(2) Iminoaspartate => Quinolinate. Quinolinate + 2 H2O + Orthophosphate <=> Iminoaspartate + Glycerone phosphate (R04292, EC 2.5.1.72). Catalysed by quinolinate synthase: CE1116.
(3) Quinolinate => Nicotinate D-ribonucleotide. Nicotinate D-ribonucleotide + Diphosphate + CO2 <=> Quinolinate + 5-Phospho-alpha-D-ribose 1-diphosphate (R03348, EC 2.4.2.19). Catalysed by nicotinate-nucleotide pyrophosphorylase (carboxylating): CE1115.
(4) Nicotinate D-ribonucleotide => Deamino-NAD+. ATP + Nicotinate D-ribonucleotide <=> Diphosphate + Deamino-NAD+ (R03005, EC 2.7.7.18). Catalysed by nicotinate-nucleotide adenylyltransferase: CE2257.
(5) Deamino-NAD+ => NAD+. ATP + Deamino-NAD+ + Ammonia <=> AMP + Diphosphate + NAD+ (R00189, EC 6.3.1.5). Catalysed by NAD+ synthase: CE2428.

## Reaction sequence 15 (genes listed for only part of it)
(1) GTP => (8S)-3',8-Cyclo-7,8-dihydroguanosine 5'-triphosphate. GTP + S-Adenosyl-L-methionine + Reduced acceptor <=> (8S)-3',8-Cyclo-7,8-dihydroguanosine 5'-triphosphate + 5'-Deoxyadenosine + L-Methionine + Acceptor (R09394, EC 4.1.99.22). Catalysed by GTP 3',8-cyclase: CE1301.
(2) (8S)-3',8-Cyclo-7,8-dihydroguanosine 5'-triphosphate => Precursor Z. (8S)-3',8-Cyclo-7,8-dihydroguanosine 5'-triphosphate + H2O <=> Precursor Z + Diphosphate (R11372, EC 4.6.1.17). Catalysed by cyclic pyranopterin monophosphate synthase: CE0186.
(3) Precursor Z => Molybdopterin. Precursor Z + 2 Thiocarboxy-[sulfur-carrier protein] <=> Molybdopterin + 2 Sulfur-carrier protein (R09395, EC 2.8.1.12). Catalysed by molybdopterin synthase catalytic subunit: CE0184.
(4) Molybdopterin => Adenylated molybdopterin. Reaction R09726. No gene is listed for this step.
(5) Adenylated molybdopterin => Molybdoenzyme molybdenum cofactor. Adenylated molybdopterin + Molybdate <=> Molybdoenzyme molybdenum cofactor + AMP + H2O (R09735, EC 2.10.1.1). Catalysed by molybdopterin molybdotransferase: CE0187, CE0957, CE1300.

## Reaction sequence 16 (genes listed for only part of it)
(1) Tetrahydrofolate => 5,10-Methylenetetrahydrofolate. 5,10-Methylenetetrahydrofolate + Glycine + H2O <=> Tetrahydrofolate + L-Serine (R00945, EC 2.1.2.1). Catalysed by glycine hydroxymethyltransferase: glyA (CE1058).
(2) 5,10-Methylenetetrahydrofolate <=> 5,10-Methenyltetrahydrofolate. 5,10-Methylenetetrahydrofolate + NADP+ <=> 5,10-Methenyltetrahydrofolate + NADPH (R01220, EC 1.5.1.5). Catalysed by methylenetetrahydrofolate dehydrogenase (NADP+) / methenyltetrahydrofolate cyclohydrolase: CE0659.
(3) 5,10-Methenyltetrahydrofolate <=> 10-Formyltetrahydrofolate. 5,10-Methenyltetrahydrofolate + H2O <=> 10-Formyltetrahydrofolate + H+ (R01655, EC 3.5.4.9). Catalysed by methylenetetrahydrofolate dehydrogenase (NADP+) / methenyltetrahydrofolate cyclohydrolase: CE0659.
(4) 10-Formyltetrahydrofolate => Tetrahydrofolate. Reaction R00943. No gene is listed for this step.

## Reaction sequence 17 (genes listed for only part of it)
(1) Pimeloyl-[acyl-carrier protein] => 8-Amino-7-oxononanoate. Reaction R10124. No gene is listed for this step.
(2) New starting compound: Pimeloyl-CoA => 8-Amino-7-oxononanoate. Reaction R03210. No gene is listed for this step.
(3) 8-Amino-7-oxononanoate => 7,8-Diaminononanoate. S-Adenosyl-L-methionine + 8-Amino-7-oxononanoate <=> S-Adenosyl-4-methylthio-2-oxobutanoate + 7,8-Diaminononanoate (R03231, EC 2.6.1.62). Catalysed by adenosylmethionine---8-amino-7-oxononanoate aminotransferase: bioA (CE1421).
(4) 7,8-Diaminononanoate => Dethiobiotin. ATP + 7,8-Diaminononanoate + CO2 <=> ADP + Orthophosphate + Dethiobiotin (R03182, EC 6.3.3.3). Catalysed by dethiobiotin synthetase: bioD (CE1420).
(5) Dethiobiotin => Biotin. Dethiobiotin + Sulfur donor + 2 S-Adenosyl-L-methionine + 2 e- + 2 H+ <=> Biotin + 2 L-Methionine + 2 5'-Deoxyadenosine (R01078, EC 2.8.1.6). Catalysed by biotin synthase: bioB (CE0089).

## Further reactions
  Uroporphyrinogen III => Precorrin 2. 2 S-Adenosyl-L-methionine + Uroporphyrinogen III <=> 2 S-Adenosyl-L-homocysteine + Precorrin 2 (R03194, EC 2.1.1.107). Catalysed by uroporphyrin-III C-methyltransferase: CE1892; uroporphyrinogen III methyltransferase / synthase: CE0450.
  Sirohydrochlorin => Cobalt-sirohydrochlorin. Sirohydrochlorin + Cobalt ion <=> Cobalt-sirohydrochlorin + 2 H+ (R05807, EC 4.99.1.3). Catalysed by sirohydrochlorin cobaltochelatase: CE2639.
  Cobalt-dihydro-precorrin 6 => Cobalt-precorrin 7. Cobalt-dihydro-precorrin 6 + S-Adenosyl-L-methionine <=> Cobalt-precorrin 7 + S-Adenosyl-L-homocysteine + CO2 (R07774, EC 2.1.1.196). Catalysed by precorrin-6B C5,15-methyltransferase / cobalt-precorrin-6B C5,C15-methyltransferase: CE1611.
  Cobalt-precorrin 7 => Cobalt-precorrin 8. Cobalt-precorrin 7 + S-Adenosyl-L-methionine <=> Cobalt-precorrin 8 + S-Adenosyl-L-homocysteine (R07775, EC 2.1.1.289). Catalysed by precorrin-6B C5,15-methyltransferase / cobalt-precorrin-6B C5,C15-methyltransferase: CE1611.
  Precorrin 3A => Precorrin 3B. Precorrin 3A + Oxygen + NADH + H+ <=> Precorrin 3B + NAD+ + H2O (R05217, EC 1.14.13.83). Catalysed by precorrin-3B synthase: CE1610.
  Precorrin 6Y => Precorrin 8X. 2 S-Adenosyl-L-methionine + Precorrin 6Y <=> 2 S-Adenosyl-L-homocysteine + Precorrin 8X + CO2 (R05149, EC 2.1.1.132). Catalysed by precorrin-6B C5,15-methyltransferase / cobalt-precorrin-6B C5,C15-methyltransferase: CE1611.
  2-Methoxy-6-all-trans-polyprenyl-1,4-benzoquinol => 5-Methoxy-2-methyl-3-(all-trans-polyprenyl)benzene-1,4-diol. S-Adenosyl-L-methionine + 2-Methoxy-6-all-trans-polyprenyl-1,4-benzoquinol <=> S-Adenosyl-L-homocysteine + 5-Methoxy-2-methyl-3-(all-trans-polyprenyl)benzene-1,4-diol (R09737, EC 2.1.1.201). Catalysed by demethylmenaquinone methyltransferase / 2-methoxy-6-polyprenyl-1,4-benzoquinol methylase: CE0481.
  D-Fructose 6-phosphate => D-Mannose 6-phosphate. D-Mannose 6-phosphate <=> D-Fructose 6-phosphate (R00772, EC 5.3.1.8). Catalysed by mannose-6-phosphate isomerase: CE0764.
  D-Mannose 1-phosphate => GDP-mannose. GTP + D-Mannose 1-phosphate <=> Diphosphate + GDP-mannose (R00885, EC 2.7.7.13). Catalysed by mannose-1-phosphate guanylyltransferase: CE0756.
  D-Glucose 1-phosphate => UDP-glucose. UTP + D-Glucose 1-phosphate <=> Diphosphate + UDP-glucose (R00289, EC 2.7.7.9). Catalysed by UTP--glucose-1-phosphate uridylyltransferase: CE0620, CE0956.
  UDP-glucose => UDP-glucuronate. UDP-glucose + H2O + 2 NAD+ <=> UDP-glucuronate + 2 NADH + 2 H+ (R00286, EC 1.1.1.22). Catalysed by UDPglucose 6-dehydrogenase: CE2662.
  beta-D-Glucuronoside => D-Glucuronate. H2O + beta-D-Glucuronoside <=> D-Glucuronate + Alcohol (R01478, EC 3.2.1.31). Catalysed by beta-glucuronidase: CE2379.
  2-Oxo-3-hydroxy-4-phosphobutanoate <=> O-Phospho-4-hydroxy-L-threonine. O-Phospho-4-hydroxy-L-threonine + 2-Oxoglutarate <=> 2-Oxo-3-hydroxy-4-phosphobutanoate + L-Glutamate (R05085, EC 2.6.1.52). Catalysed by phosphoserine aminotransferase: CE0903.
  Thiamin monophosphate => Thiamine. Thiamin monophosphate + H2O <=> Thiamine + Orthophosphate (R02135, EC 3.1.3.1). Catalysed by alkaline phosphatase: CE1217.
  3-Aminopropanal => beta-Alanine. 3-Aminopropanal + NAD+ + H2O <=> beta-Alanine + NADH + H+ (R00904, EC 1.2.1.3). Catalysed by aldehyde dehydrogenase (NAD+): CE0079, CE0555.
  8-Amino-7-(carboxyamino)nonanoate => Dethiobiotin. 8-Amino-7-(carboxyamino)nonanoate + ATP <=> Dethiobiotin + ADP + Orthophosphate (R12934, EC 6.3.3.3). Catalysed by dethiobiotin synthetase: bioD.
  Fe-coproporphyrin III => Heme. Fe-coproporphyrin III + 2 S-Adenosyl-L-methionine <=> Heme + 2 CO2 + 2 5'-Deoxyadenosine + 2 L-Methionine (R12002, EC 1.3.98.6). Catalysed by AdoMet-dependent heme synthase: CE1938.
  D-Ribose 5-phosphate + D-Glyceraldehyde 3-phosphate + L-Glutamine => Pyridoxal phosphate. D-Ribose 5-phosphate + D-Glyceraldehyde 3-phosphate + L-Glutamine <=> Pyridoxal phosphate + L-Glutamate + 3 H2O + Orthophosphate (R10089, EC 4.3.3.6). Catalysed by pyridoxal 5'-phosphate synthase pdxS subunit: CE1779.
  Chorismate => 4-Amino-4-deoxychorismate. Chorismate + L-Glutamine <=> 4-Amino-4-deoxychorismate + L-Glutamate (R01716, EC 2.6.1.85). Catalysed by para-aminobenzoate synthetase: CE1059.
  4-Amino-4-deoxychorismate => 4-Aminobenzoate. 4-Amino-4-deoxychorismate <=> 4-Aminobenzoate + Pyruvate (R05553, EC 4.1.3.38). Catalysed by 4-amino-4-deoxychorismate lyase: CE2472.
  2,3-Dimethyl-5-phytylquinol <=> gamma-Tocopherol (R07502, EC 5.5.1.24). Catalysed by tocopherol cyclase: CE1100.
  2-Methyl-6-phytylquinol <=> delta-Tocopherol (R07503, EC 5.5.1.24). Catalysed by tocopherol cyclase: CE1100.
  Heme => Heme O. Heme + H2O + trans,trans-Farnesyl diphosphate <=> Heme O + Diphosphate (R07411, EC 2.5.1.141). Catalysed by heme o synthase: CE1693.
  Heme O => Heme A. Heme O + H2O + 2 Acceptor <=> Heme A + 2 Reduced acceptor (R07412, EC 1.17.99.9). Catalysed by heme a synthase: CE1691.
  GTP => 7,8-Dihydroneopterin 3'-triphosphate. GTP + H2O <=> 7,8-Dihydroneopterin 3'-triphosphate + Formate (R00424, EC 3.5.4.16). Catalysed by GTP cyclohydrolase IA: CE2541.
  4-Methyl-5-(2-phosphooxyethyl)thiazole + 4-Amino-5-hydroxymethyl-2-methylpyrimidine diphosphate => Thiamin monophosphate. 4-Amino-5-hydroxymethyl-2-methylpyrimidine diphosphate + 4-Methyl-5-(2-phosphooxyethyl)thiazole <=> Diphosphate + Thiamin monophosphate (R03223, EC 2.5.1.3). Catalysed by thiamine-phosphate pyrophosphorylase: CE1933; hydroxymethylpyrimidine kinase / phosphomethylpyrimidine kinase / thiamine-phosphate diphosphorylase: CE1591.
  NAD+ => NADP+. ATP + NAD+ <=> ADP + NADP+ (R00104, EC 2.7.1.23). Catalysed by NAD+ kinase: CE1547.
  Dihydrofolate <=> Folate. Dihydrofolate + NAD+ <=> Folate + NADH + H+ (R02235, EC 1.5.1.3). Catalysed by dihydrofolate reductase: CE0918.
  Folate => Tetrahydrofolate. Tetrahydrofolate + 2 NAD+ <=> Folate + 2 NADH + 2 H+ (R00937, EC 1.5.1.3). Catalysed by dihydrofolate reductase: CE0918.
  Tetrahydrofolate <=> THF-L-glutamate. ATP + Tetrahydrofolate + L-Glutamate <=> ADP + Orthophosphate + THF-L-glutamate (R00942, EC 6.3.2.17). Catalysed by dihydrofolate synthase / folylpolyglutamate synthase: CE2281.
  Folate => Tetrahydrofolate. Tetrahydrofolate + 2 NADP+ <=> Folate + 2 NADPH + 2 H+ (R00940, EC 1.5.1.3). Catalysed by dihydrofolate reductase: CE0918.
  Dihydrofolate <=> Folate. Dihydrofolate + NADP+ <=> Folate + NADPH + H+ (R02236, EC 1.5.1.3). Catalysed by dihydrofolate reductase: CE0918.
  4-Amino-5-hydroxymethyl-2-methylpyrimidine => 4-Amino-2-methyl-5-(phosphooxymethyl)pyrimidine. ATP + 4-Amino-5-hydroxymethyl-2-methylpyrimidine <=> ADP + 4-Amino-2-methyl-5-(phosphooxymethyl)pyrimidine (R03471, EC 2.7.1.49). Catalysed by hydroxymethylpyrimidine kinase / phosphomethylpyrimidine kinase / thiamine-phosphate diphosphorylase: CE1591.
  5-(2-Hydroxyethyl)-4-methylthiazole => 4-Methyl-5-(2-phosphooxyethyl)thiazole. ATP + 5-(2-Hydroxyethyl)-4-methylthiazole <=> ADP + 4-Methyl-5-(2-phosphooxyethyl)thiazole (R04448, EC 2.7.1.50). Catalysed by hydroxyethylthiazole kinase: CE1592.
  Enzyme N6-(dihydrolipoyl)lysine <=> Enzyme N6-(lipoyl)lysine. Enzyme N6-(dihydrolipoyl)lysine + NAD+ <=> Enzyme N6-(lipoyl)lysine + NADH + H+ (R07618, EC 1.8.1.4). Catalysed by dihydrolipoyl dehydrogenase: lpd (CE0383).
  Pyridoxal <=> Pyridoxal phosphate. ATP + Pyridoxal <=> ADP + Pyridoxal phosphate (R00174, EC 2.7.1.35). Catalysed by pyridoxine kinase: CE0975, CE2917.
  L-Methionine => S-Adenosyl-L-methionine. Orthophosphate + Diphosphate + S-Adenosyl-L-methionine <=> ATP + L-Methionine + H2O (R00177, EC 2.5.1.6). Catalysed by S-adenosylmethionine synthetase: metK (CE1723).
  Nicotinamide => Nicotinate. Nicotinamide + H2O <=> Nicotinate + Ammonia (R01268, EC 3.5.1.19). Catalysed by nicotinamidase/pyrazinamidase: CE2385.
  Nicotinate => Nicotinate D-ribonucleotide. Nicotinate D-ribonucleotide + Diphosphate + ADP + Orthophosphate <=> Nicotinate + 5-Phospho-alpha-D-ribose 1-diphosphate + ATP + H2O + H+ (R01724, EC 6.3.4.21). Catalysed by nicotinate phosphoribosyltransferase: CE2412.
  Cob(I)alamin => Cobamide coenzyme. ATP + Cob(I)alamin <=> Triphosphate + Cobamide coenzyme (R01492, EC 2.5.1.17). Catalysed by cob(I)alamin adenosyltransferase: CE2444.
  Pyridoxine <=> Pyridoxine phosphate. ATP + Pyridoxine <=> ADP + Pyridoxine phosphate (R01909, EC 2.7.1.35). Catalysed by pyridoxine kinase: CE0975, CE2917.
  L-Cysteine => [Enzyme]-S-sulfanylcysteine. [Enzyme]-cysteine + L-Cysteine <=> [Enzyme]-S-sulfanylcysteine + L-Alanine (R07460, EC 2.8.1.7). Catalysed by cysteine desulfurase: CE1114, CE1330.
  Octanoic acid => [Lipoyl-carrier protein E2]-N6-octanoyl-L-lysine. ATP + Octanoic acid + Lipoyl-carrier protein E2 <=> [Lipoyl-carrier protein E2]-N6-octanoyl-L-lysine + AMP + Diphosphate (R12429, EC 6.3.1.20). Catalysed by lipoate---protein ligase: CE1123.
  7,8-Dihydrobiopterin => Tetrahydrobiopterin. Tetrahydrobiopterin + NADP+ <=> 7,8-Dihydrobiopterin + NADPH + H+ (R11765, EC 1.5.1.3). Catalysed by dihydrofolate reductase: CE0918.
  THF-polyglutamate <=> THF-polyglutamate. ATP + THF-polyglutamate(n) + L-Glutamate <=> ADP + Orthophosphate + THF-polyglutamate(n+1) (R04241, EC 6.3.2.17). Catalysed by dihydrofolate synthase / folylpolyglutamate synthase: CE2281.

This pathway is Biosynthesis of cofactors - Corynebacterium efficiens.
KEGG pathway cef01240
Class: Pathway map

## Modules complete in this genome
  Tetrahydrofolate biosynthesis, GTP => THF (M00126)
  Adenine ribonucleotide biosynthesis, IMP => ADP,ATP (M00049)
  Pyrimidine ribonucleotide biosynthesis, UMP => UDP/UTP,CDP/CTP (M00052)
  Pantothenate biosynthesis, valine/L-aspartate => pantothenate (M00119)
  Coenzyme A biosynthesis, pantothenate => CoA (M00120)
  Cobalamin biosynthesis, cobyrinate a,c-diamide => cobalamin (M00122)
  Lipoic acid biosynthesis, plants and bacteria, octanoyl-ACP => dihydrolipoyl-E2/H (M00881)
  Heme biosynthesis, bacteria, glutamyl-tRNA => coproporphyrin III => heme (M00926)
